One subsystem of KBase model GCF_000015285.1, a genome-scale metabolic model of Psychromonas ingrahamii 37: 6 reactions and 6 genes.
The model file names no subsystems; reactions are grouped by the subsystem or pathway that their identifiers have in BiGG, VMH, KEGG or MetaCyc, so a group may be only a fragment of its pathway.

1. ATP:4-amino-5-hydroxymethyl-2-methylpyrimidine 5-phosphotransferase, EC 2.7.1.49
   ATP + Toxopyrimidine <-> ADP + H+ + 4-Amino-5-phosphomethyl-2-methylpyrimidine  (cytosol)
   Genes: PING_RS12250 and PING_RS01920

2. ATP:4-amino-2-methyl-5-phosphomethylpyrimidine phosphotransferase, EC 2.7.4.7
   ATP + H+ + 4-Amino-5-phosphomethyl-2-methylpyrimidine <-> ADP + 4-Amino-2-methyl-5-diphosphomethylpyrimidine  (cytosol)
   Genes: PING_RS12250 and PING_RS01920

3. 2-methyl-4-amino-5-hydroxymethylpyrimidine-diphosphate:4-methyl-5-(2-phosphoethyl)-thiazole 2-methyl-4-aminopyridine-5-methenyltransferase, EC 2.5.1.3
   4-Methyl-5--2-phosphoethyl-thiazole + 4-Amino-2-methyl-5-diphosphomethylpyrimidine <-> PPi + Thiamine phosphate  (cytosol)
   Genes: PING_RS12220 and PING_RS01920

4. ATP:thiamin-phosphate phosphotransferase, EC 2.7.4.16
   ATP + H+ + Thiamine phosphate <-> ADP + TPP  (cytosol)
   Genes: PING_RS11545

5. 1-Deoxy-D-xylulose-5-phosphate pyruvate-lyase (carboxylating), EC 2.2.1.7
   Pyruvate + H+ + Glyceraldehyde3-phosphate -> CO2 + 1-deoxy-D-xylulose5-phosphate  (cytosol)
   Genes: PING_RS11540

6. ATP:4-methyl-5-(2-hydroxyethyl)-thiazole 2-phosphotransferase, EC 2.7.1.50
   ATP + 4-Methyl-5--2-hydroxyethyl-thiazole <-> ADP + H+ + 4-Methyl-5--2-phosphoethyl-thiazole  (cytosol)
   Genes: PING_RS12225

Subsystem: Thiamine metabolism